Gut microbiome atlas model msp_0538: D-Arginine and D-ornithine metabolism
Organism: Phascolarctobacterium succinatutens (metagenomic species pangenome msp_0538)
3 reactions.
The model file names no subsystems; reactions are grouped by the subsystem or pathway that their identifiers have in BiGG, VMH, KEGG or MetaCyc, so a group may be only a fragment of its pathway.

1. D-threo-2,4-diaminopentanoate:NADP+ oxidoreductase(phosphorylating) (rxn02931), EC 1.2.1.12, 1.4.1.12
   H2O + NADP + 2,4-Diaminopentanoate <-> NADPH + NH3 + H+ + 2-Amino-4-oxopentanoate  (cytosol)

2. D-Ornithine:2-oxoglutarate aminotransferase (rxn06168), EC 2.6.1.21
   D-Ornithine + 2-Oxo acid <-> H+ + 2-Oxo-5-aminovalerate + D-Amino acid  (cytosol)

3. D-Arginine:2-oxoglutarate aminotransferase (rxn06281), EC 2.6.1.21
   D-Arginine + 2-Oxo acid <-> H+ + 2-Oxo-5-guanidinopentanoate + D-Amino acid  (cytosol)